One subsystem of Path2Models BMID000000140685, a genome-scale metabolic model of Filifactor alocis (strain ATCC 35896 / D40 B5): 7 reactions and 2 genes.
The model assigns no subsystems; reactions are grouped by the KEGG pathway of their KEGG reaction, so a group may be only a fragment of its pathway. Arrows are two-way because the pipeline did not curate directions.

- H2O + crotonoyl-CoA(4-) ⇌ (S)-3-hydroxybutanoyl-CoA(4-) in the intracellular. (S)-3-Hydroxybutanoyl-CoA hydro-lyase (EC 4.2.1.-, 4.2.1.116, 4.2.1.17, 4.2.1.55), encoded by HMPREF0389_RS06045 or MetaCyc_GHHW_1195_MONOMER.
- CoA + 3-hydroxy-5- oxohexanoyl-CoA ⇌ acetyl-CoA(4-) + (S)-3-hydroxybutanoyl-CoA(4-) in the intracellular. R07833 (EC 2.3.1.-), no gene assigned.
- acetate + 3-hydroxy-5- oxohexanoyl-CoA ⇌ acetyl-CoA(4-) + 3-hydroxy-5-oxohexanoate in the intracellular. 3-hydroxy-5-oxohexanoyl-CoA:acetate CoA-transferase (EC 2.8.3.-, 2.8.3.8), no gene assigned.
- H2O + Dihydrophloroglucinol ⇌ H(+) + 3-hydroxy-5-oxohexanoate in the intracellular. R07831 (EC 3.7.1.-), no gene assigned.
- H(+) + gallate ⇌ CO(2) + pyrogallol in the intracellular. Gallate carboxy-lyase (EC 4.1.1.59), no gene assigned.
- pyrogallol + 1,2,3,5-tetrahydroxybenzene ⇌ phloroglucinol + 1,2,3,5-tetrahydroxybenzene in the intracellular. 1,2,3,5-Tetrahydroxybenzene:1,2,3-trihydroxybenzene hydroxytransferase (EC 1.97.1.2), no gene assigned.
- H(+) + phloroglucinol + NADPH ⇌ Dihydrophloroglucinol + NADP(+) in the intracellular. dihydrophloroglucinol:NADP+ oxidoreductase (EC 1.3.1.57), no gene assigned.

Subsystem: Aminobenzoate degradation